AGORA2 Alistipes shahii WAL 8301: Inositol phosphate metabolism
Organism: Alistipes shahii WAL 8301
4 reactions and 3 genes.

reaction | equation | compartment | EC | gene rule | PMID
MI1PP: Myo-Inositol 1-Phosphatase | Water + 1D-myo-inositol 1-phosphate(2-) => myo-inositol + hydrogenphosphate | cytosol | 3.1.3.25 | g.3099.peg.1564 | -
INS2D: inositol 2 dehydrogenase | myo-inositol + Nicotinamide adenine dinucleotide => 2-Inosose + proton + Nicotinamide adenine dinucleotide - reduced | cytosol | 1.1.1.18 | g.3099.peg.1368 or g.3099.peg.1018 | -
MI3PP: Myo-Inositol 3-Phosphatase | Water + 1D-myo-inositol 3-phosphate(2-) => myo-inositol + hydrogenphosphate | cytosol | 3.1.3.25 | g.3099.peg.1564 | -
MI4PP: Myo-Inositol 4-Phosphatase | Water + 1D-myo-inositol 4-phosphate(2-) => myo-inositol + hydrogenphosphate | cytosol | 3.1.3.25 | g.3099.peg.1564 | -